A KEGG organism pathway
Organism: Streptomyces cathayae (Prokaryotes > Bacteria > Actinomycetota > Streptomyces)
Projected from a reference pathway through KEGG orthologs, so not all of it need apply to this organism.
Only part of this genome's gene assignments is listed here.

[Reaction sequence 1 (genes listed for only part of it)]
Step 1: Sulfate => Adenylyl sulfate. ATP + Sulfate <=> Diphosphate + Adenylyl sulfate (R00529, EC 2.7.7.4). Catalysed by sulfate adenylyltransferase subunit 1: PYS65_07540; sulfate adenylyltransferase subunit 2: cysD (PYS65_07535), cysD (PYS65_13015).
Step 2: Adenylyl sulfate => 3'-Phosphoadenylyl sulfate. ATP + Adenylyl sulfate <=> ADP + 3'-Phosphoadenylyl sulfate (R00509, EC 2.7.1.25). Catalysed by adenylylsulfate kinase: cysC (PYS65_07530).
Step 3: 3'-Phosphoadenylyl sulfate => Sulfite. Reaction R02021.
Step 4: Sulfite => Hydrogen sulfide. Reaction R00858 or R00859.

The pathway described above: Sulfur cycle - Streptomyces cathayae
KEGG pathway scay01320
Class: Pathway map

[Modules complete in this genome]
  Assimilatory sulfate reduction, sulfate => H2S (M00176)
